One subsystem of Clostridium_innocuum_HFG2 (aitorres2/Analysis-of-Metabolic-Interactions-in-a-Synthetic-Consortium-Including-Butyrogenic-Gut-Microbes), a genome-scale metabolic model of [Clostridium] innocuum: 3 reactions and 3 genes.

reaction | equation | compartment | EC | gene rule | PMID
Acetyl-CoA carbon-dioxide ligase | Acetyl-CoA + carboxybiotin → Malonyl-CoA + BIOT | cytosol | 2.1.3.15 | contig_46_44091_43273 and contig_46_45038_44202 | -
biotin-carboxyl-carrier-protein:carbon-dioxide ligase (ADP-forming) | ATP + H2CO3 + Holo-[carboxylase] → Phosphate + H+ + ADP + Carboxybiotin-carboxyl-carrier protein | cytosol | 6.3.4.14 | contig_46_46419_45076 | -
Acetyl-CoA:carbon-dioxide ligase (ADP-forming) | Acetyl-CoA + Carboxybiotin-carboxyl-carrier protein → Malonyl-CoA + Holo-[carboxylase] | cytosol | 2.1.3.15 | contig_46_44091_43273 and contig_46_45038_44202 | -

Subsystem: biotin-carboxyl carrier protein assembly